S-adenosyl-L-methionine cycle II in an organism or community that the file does not name
Subsystem of ecoli_k12 (kshitijtandon/fisabio-gapseq-workshop), a genome-scale metabolic model of an organism or community that the file does not name. It holds 4 reactions and 3 genes.

1. 5-Methyltetrahydropteroyltri-L-glutamate:L-homocysteine S-methyltransferase, EC 2.1.1.14
   Homocysteine + 5-Methyltetrahydropteroyltri-L-glutamate => L-Methionine + Tetrahydropteroyltri-L-glutamate  (cytosol)
   Genes: NP_418273.1

2. ATP:L-methionine S-adenosyltransferase, EC 2.5.1.6, 2.4.2.13
   H2O + ATP + L-Methionine => PPi + Phosphate + H+ + S-Adenosyl-L-methionine  (cytosol)
   Genes: NP_417417.1

3. 5-methyltetrahydropteroyltri-L-glutamate:L-selenohomocysteine Se-methyltransferase, EC 2.1.1.14
   5-Methyltetrahydropteroyltri-L-glutamate + Selenohomocysteine <=> Tetrahydropteroyltri-L-glutamate + Selenomethionine  (cytosol)
   Genes: NP_418273.1 or NP_418443.1

4. ATP:L-selenomethione S-adenosyltransferase, EC 2.5.1.6, 2.4.2.13
   H2O + ATP + Selenomethionine => PPi + Phosphate + H+ + Se-Adenosylselenomethionine  (cytosol)
   Genes: NP_417417.1